Glycine, serine and threonine metabolism in Saccharomyces cerevisiae S288C
Subsystem of OptFlux repository model yeast_7.6, a genome-scale metabolic model of Saccharomyces cerevisiae S288C. It holds 18 reactions and 18 genes.
The model file names no subsystems; reactions are grouped by the subsystem or pathway that their identifiers have in BiGG, VMH, KEGG or MetaCyc, so a group may be only a fragment of its pathway.

reaction | equation | compartment | EC | gene rule | PMID
r_0215: aspartate kinase | ATP + L-aspartate => 4-phospho-L-aspartate + ADP | cytoplasm | - | HOM3 [YER052C] | 9315655
r_0219: aspartate-semialdehyde dehydrogenase | 4-phospho-L-aspartate + H+ + NADPH => L-aspartate 4-semialdehyde + NADP(+) + phosphate | cytoplasm | - | HOM2 [YDR158W] | 2570346
r_0546: homoserine dehydrogenase (NADH) | H+ + L-aspartate 4-semialdehyde + NADH => L-homoserine + NAD | cytoplasm | - | HOM6 [YJR139C] | 8500624, 11341914
r_0548: homoserine kinase | ATP + L-homoserine => ADP + H+ + O-phospho-L-homoserine | cytoplasm | - | THR1 [YHR025W] | 8973190
r_1041: threonine synthase | H2O + O-phospho-L-homoserine => L-threonine + phosphate | cytoplasm | - | THR4 [YCR053W] | 8082795
r_1040: threonine aldolase | L-threonine => acetaldehyde + L-glycine | cytoplasm | - | GLY1 [YEL046C] | 9151955
r_0502: glycine hydroxymethyltransferase | L-serine + THF <=> 5,10-methylenetetrahydrofolate + H2O + L-glycine | cytoplasm | - | SHM2 [YLR058C] | 8852837
r_0547: homoserine dehydrogenase (NADP) | H+ + L-aspartate 4-semialdehyde + NADPH => L-homoserine + NADP(+) | cytoplasm | - | HOM6 [YJR139C] | 8500624
r_0500: glycine C-acetyltransferase | CoA + L-2-amino-3-oxobutanoate => acetyl-CoA + L-glycine | cytoplasm | - | - | 3086094
r_0503: glycine hydroxymethyltransferase | L-serine + THF <=> 5,10-methylenetetrahydrofolate + H2O + L-glycine | mitochondrion | - | SHM1 [YBR263W] | 22672422, 8852837
r_0081: 5-aminolevulinate synthase | H+ + L-glycine + succinyl-CoA => 5-aminolevulinate + CO2 + CoA | mitochondrion | - | HEM1 [YDR232W] | -
r_0506: glycine-cleavage complex (lipoylprotein) | H+ + L-glycine + lipoylprotein => CO2 + S(8)-aminomethyldihydrolipoylprotein | mitochondrion | - | GCV3 [YAL044C] and GCV1 [YDR019C] and LPD1 [YFL018C] and GCV2 [YMR189W] | -
r_0508: glycine-cleavage complex (lipoylprotein) | dihydrolipoylprotein + NAD => H+ + lipoylprotein + NADH | mitochondrion | - | GCV3 [YAL044C] and GCV1 [YDR019C] and LPD1 [YFL018C] and GCV2 [YMR189W] | -
r_0675: L-allo-threonine aldolase | L-allothreonine => acetaldehyde + L-glycine | cytoplasm | - | GLY1 [YEL046C] | 9151955
r_0891: phosphoglycerate dehydrogenase | 3-phosphoglycerate + NAD => 3-phospho-hydroxypyruvate + H+ + NADH | cytoplasm | - | SER3 [YER081W] or SER33 [YIL074C] | 12525494
r_0918: phosphoserine transaminase | 3-phospho-hydroxypyruvate + L-glutamate => 2-oxoglutarate + 3-phospho-serine | cytoplasm | - | SER1 [YOR184W] | 8017107
r_0917: phosphoserine phosphatase (L-serine) | 3-phospho-serine + H2O => L-serine + phosphate | cytoplasm | - | SER2 [YGR208W] | 1326413
r_0309: cystathionine beta-synthase | L-homocysteine + L-serine => H2O + L-cystathionine | cytoplasm | - | CYS4 [YGR155W] | 10766767